Fructose and mannose metabolism in Escherichia coli MP021552 7
Subsystem of AGORA2 Escherichia coli MP021552 7, a genome-scale metabolic model of Escherichia coli MP021552 7, version 2.01. It holds 29 reactions and 53 genes.

1. alpha-D-mannosyl-3-phosphoglycerate phosphohydrolase
   2-(alpha-D-Mannosyl)-3-phosphoglycerate + H2O ⇌ H+ + 2(alpha-D-Mannosyl)-D-glycerate + phosphate  (cytosol)
   Genes: WP_001678252.1

2. D-Fructose 2-phosphate phosphatase
   beta-D-Fructose 2-phosphate + H2O ⇌ D-Fructose + H+ + phosphate  (cytosol)
   Genes: WP_001299673.1

3. Hexokinase (D-Fructose:ATP), EC 2.7.1.1, 2.7.1.4
   ATP + D-Fructose → ADP + D-Fructose 6-phosphate + H+  (cytosol)

4. ADP:D-fructose-6-phosphate 1-phosphotransferase
   ADP + D-Fructose 6-phosphate ⇌ AMP + D-Fructose 1,6-bisphosphate + H+  (cytosol)
   Genes: WP_001300603.1 or WP_000621656.1 or ECMP0215527_RS24450

5. mannitol-1-phosphate 5-dehydrogenase, EC 1.1.1.17
   D-Mannitol 1-phosphate + NAD+ ⇌ D-Fructose 6-phosphate + H+ + NADH  (cytosol)
   Genes: (WP_071586468.1 or ECMP0215527_RS23615 or WP_000645430.1 or WP_071524900.1) or (WP_000645430.1 or WP_071524900.1 or ECMP0215527_RS23615 or WP_071586468.1)

6. Mannose-6-Phosphate Isomerase, EC 5.3.1.8
   D-Mannose 6-phosphate ⇌ D-Fructose 6-phosphate  (cytosol)
   Genes: ECMP0215527_RS12695 or ECMP0215527_RS15065 or WP_001170675.1

7. sorbitol-6-phosphate dehydrogenase, EC 1.1.1.140
   NAD+ + D-Sorbitol 6-phosphate ⇌ D-Fructose 6-phosphate + H+ + NADH  (cytosol)
   Genes: (ECMP0215527_RS18355 or WP_001195424.1 or ECMP0215527_RS25905) or (ECMP0215527_RS25905 or WP_001195424.1 or ECMP0215527_RS18355)

8. Ketohexokinase, EC 2.7.1.3
   ATP + D-Fructose → ADP + D-Fructose 1-phosphate + H+  (cytosol)
   Genes: ECMP0215527_RS25630

9. D-Fructose 1-Phosphate D-Glyceraldehyde-3-Phosphate-Lyase, EC 4.1.2.13
   D-Fructose 1-phosphate ⇌ Dihydroxyacetone phosphate + D-Glyceraldehyde  (cytosol)
   Genes: ECMP0215527_RS19585 or WP_000440775.1

10. L-fuculose 1-phosphate aldolase, EC 4.1.2.17
   L-Fuculose 1-phosphate ⇌ Dihydroxyacetone phosphate + (S)-lactaldehyde  (cytosol)
   Genes: ECMP0215527_RS18835 or ECMP0215527_RS21015

11. Rhamnulose-1-phosphate aldolase, EC 4.1.2.19
   L-Rhamnulose 1-phosphate ⇌ Dihydroxyacetone phosphate + (S)-lactaldehyde  (cytosol)
   Genes: ECMP0215527_RS25205 or WP_001179723.1

12. Triokinase, EC 2.7.1.28
   ATP + D-Glyceraldehyde → ADP + Glyceraldehyde 3-phosphate + H+  (cytosol)
   Genes: ECMP0215527_RS05860

13. xylose isomerase, EC 5.3.1.5
   D-glucose ⇌ D-Fructose  (cytosol)
   Genes: (WP_001679686.1 or ECMP0215527_RS23420 or WP_001417000.1) or (ECMP0215527_RS25945 or WP_001375828.1)

14. ATP:erythritol 4-phosphotransferase
   ATP + Erythritol ⇌ ADP + D-Erythritol 4-phosphate  (cytosol)
   Genes: ECMP0215527_RS25330 or WP_001679925.1

15. Fructose-2, 6-Bisphosphate 2-Phosphatase, EC 3.1.3.46
   beta-D-fructofuranose 2,6-bisphosphate(4-) + H2O → D-Fructose 6-phosphate + phosphate  (cytosol)
   Genes: ECMP0215527_RS05725

16. L-fucose isomerase, EC 5.3.1.25
   L-fucose ⇌ L-fuculose  (cytosol)
   Genes: WP_000724150.1 or ECMP0215527_RS18845

17. L-fuculokinase, EC 2.7.1.51
   ATP + L-fuculose → ADP + L-Fuculose 1-phosphate + H+  (cytosol)
   Genes: (ECMP0215527_RS18850 or WP_000808373.1) or WP_001680016.1

18. Fucokinase, EC 2.7.1.52
   ATP + L-fucose → ADP + L-Fucose 1-phosphate + H+  (cytosol)
   Genes: ECMP0215527_RS15680 or WP_001498432.1

19. Hexokinase (D-Mannose:ATP), EC 2.7.1.1, 2.7.1.7
   ATP + D-Mannose → ADP + H+ + D-Mannose 6-phosphate  (cytosol)

20. Phosphomannomutase, EC 5.4.2.8
   D-Mannose 1-phosphate ⇌ D-Mannose 6-phosphate  (cytosol)
   Genes: ECMP0215527_RS15060

21. Mannose-1-Phosphate Guanylyltransferase (GDP), EC 2.7.7.22
   GDP + H+ + D-Mannose 1-phosphate → GDP-alpha-D-mannose(2-) + phosphate  (cytosol)
   Genes: ECMP0215527_RS15065 or ECMP0215527_RS15065

22. GDP-D-Mannose Dehydratase, EC 4.2.1.47
   GDP-alpha-D-mannose(2-) → GDP-4-dehydro-6-deoxy-alpha-D-mannose(2-) + H2O  (cytosol)
   Genes: WP_000048181.1 or ECMP0215527_RS15085

23. GDP-L-Fucose Synthase, EC 1.1.1.271
   GDP-4-dehydro-6-deoxy-alpha-D-mannose(2-) + H+ + NADPH → GDP-L-fucose(2-) + NADP+  (cytosol)
   Genes: ECMP0215527_RS15080

24. Alpha-galactosidase (EC 3.2.1.22)
   H2O + mannotriose (beta-1,4) ⇌ D-Galactose + Melibiose  (cytosol)
   Genes: ECMP0215527_RS26405

25. mannitol 1 phosphatase
   H2O + D-Mannitol 1-phosphate → D-Mannitol + phosphate  (cytosol)
   Genes: ECMP0215527_RS08825

26. L-rhamnose isomerase, EC 5.3.1.14
   L-Rhamnose ⇌ L-Rhamnulose  (cytosol)
   Genes: (WP_001679923.1 or ECMP0215527_RS25210) or (WP_001679923.1 or ECMP0215527_RS25210)

27. rhamnulokinase, EC 2.7.1.5
   ATP + L-Rhamnulose → ADP + H+ + L-Rhamnulose 1-phosphate  (cytosol)
   Genes: ECMP0215527_RS25215 or WP_000144072.1

28. salicylaldehyde:NAD+ oxidoreductase
   H2O + NAD+ + Salicylaldehyde ⇌ 2 H+ + NADH + Salicylic acid, o-Hydroxybenzoic acid  (cytosol)
   Genes: ECMP0215527_RS22580 or WP_001374335.1 or WP_000799956.1

29. L-sorbose 1-phosphate reductase, EC 1.1.1.-
   NADPH + L-Sorbose 1-phosphate ⇌ NADP+ + D-Sorbitol 6-phosphate  (cytosol)
   Genes: WP_000853221.1 or ECMP0215527_RS25880